EMBL GEMs Lactobacillus suebicus DSM 5007 KCTC 3549: Lipids
Organism: Lactobacillus suebicus DSM 5007 KCTC 3549
4 reactions and 1 gene.
The model file names no subsystems; reactions are grouped by the subsystem or pathway that their identifiers have in BiGG, VMH, KEGG or MetaCyc, so a group may be only a fragment of its pathway.

reaction | equation | compartment | EC | gene rule | PMID
Acetyl CoA C acyltransferase  decanoyl CoA | Acetyl-CoA + Decanoyl CoA <-> 3-Oxododecanoyl-CoA + CoA | cytosol | 2.3.1.16 | - | -
Acetyl CoA C acyltransferase  dodecanoyl CoA | Acetyl-CoA + Dodecanoyl CoA n C120CoA <-> 3-Oxotetradecanoyl-CoA + CoA | cytosol | - | - | -
Acyl CoA dehydrogenase  decanoyl CoA | NAD+ + Decanoyl CoA <-> Trans-Dec-2-enoyl-CoA + H+ + NADH | cytosol | 1.1.1, 1.3.99.3 | WP_010622123.1 | -
Acyl CoA dehydrogenase  dodecanoyl CoA | NAD+ + Dodecanoyl CoA n C120CoA <-> H+ + NADH + Trans Dodec 2 enoyl CoA | cytosol | - | WP_010622123.1 | -